C5-Branched dibasic acid metabolism - Streptomyces sp. BRB040
KEGG pathway stbr00660
Organism: Streptomyces sp. BRB040 (Prokaryotes > Bacteria > Actinomycetota > Streptomyces)
Derived from the reference map by orthology, which does not show that the pathway is active here.
Only part of this genome's gene assignments is listed here.
Class: Metabolism > Carbohydrate metabolism

## Reactions
  (R)-2-Methylmalate <=> 2-Methylmaleate. (R)-2-Methylmalate <=> 2-Methylmaleate + H2O (R03896, EC 4.2.1.35). Catalysed by 3-isopropylmalate/(R)-2-methylmalate dehydratase large subunit: leuC (ABDE16_10140); 3-isopropylmalate/(R)-2-methylmalate dehydratase small subunit: leuD (ABDE16_10135).
  2-Methylmaleate <=> D-erythro-3-Methylmalate. 2-Methylmaleate + H2O <=> D-erythro-3-Methylmalate (R03898, EC 4.2.1.35). Catalysed by 3-isopropylmalate/(R)-2-methylmalate dehydratase large subunit: leuC; 3-isopropylmalate/(R)-2-methylmalate dehydratase small subunit: leuD.
  Pyruvate => (S)-2-Acetolactate. (S)-2-Acetolactate + CO2 <=> 2 Pyruvate (R00226, EC 2.2.1.6). Catalysed by acetolactate synthase I/III small subunit: ilvN (ABDE16_10370).
  Itaconate <=> Itaconyl-CoA. ATP + Itaconate + CoA <=> ADP + Orthophosphate + Itaconyl-CoA (R02404, EC 6.2.1.5). Catalysed by succinyl-CoA synthetase alpha subunit: sucD (ABDE16_05970), sucD (ABDE16_13355); succinyl-CoA synthetase beta subunit: sucC (ABDE16_05975), sucC (ABDE16_13360).
